AGORA2 Staphylococcus aureus subsp aureus VRS4: Thiamine metabolism
Organism: Staphylococcus aureus subsp aureus VRS4
9 reactions and 9 genes.

- Adenylyl-[ThiS protein] + S-sulfanylcysteine-[IscS protein] + Nicotinamide adenine dinucleotide phosphate - reduced <-> AMP + HS-[IscS protein] + Nicotinamide adenine dinucleotide phosphate + Thiocarboxy-[ThiS protein] in the cytosol. tRNA uracil 4-sulfurtransferase, encoded by 1116217.3.1611_21.peg.
- ATP + L-cysteine + 1-deoxy-D-xylulose 5-phosphate + L-tyrosine -> 4-Hydroxy-benzyl alcohol + 4-Methyl-5-(2-phosphoethyl)-thiazole + L-alanine + AMP + Carbon dioxide + Water + proton + Diphosphate in the cytosol. thiazole phosphate synthesis, encoded by MQG_RS13160 and unknown genes.
- 2-Methyl-4-amino-5-hydroxymethylpyrimidine diphosphate + 4-Methyl-5-(2-phosphoethyl)-thiazole + proton -> Diphosphate + Thiamin monophosphate in the cytosol. thiamine-phosphate diphosphorylase (EC 2.5.1.3), encoded by MQG_RS15565.
- 2-Methyl-4-amino-5-hydroxymethylpyrimidine diphosphate + 4-Methyl-5-[2-(phosphonooxy)ethyl]-1,3-thiazole-2-carboxylate + 2 proton <-> Carbon dioxide + Diphosphate + Thiamin monophosphate in the cytosol. Thiamine-phosphate diphosphorylase, encoded by 1116217.3.1973_5.peg.
- ATP + Thiamin -> AMP + proton + Thiamine diphosphate in the cytosol. Thiamin Pyrophosphokinase (Ec 2.7.6.2), encoded by MQG_RS11180.
- Water + Thiamin -> 4-Amino-5-hydroxymethyl-2-methylpyrimidine + 4-Methyl-5-(2-hydroxyethyl)-thiazole + proton in the cytosol. thiaminase (EC 3.5.99.2), encoded by MQG_RS15580.
- 4-Amino-5-hydroxymethyl-2-methylpyrimidine + ATP -> 4-Amino-2-methyl-5-phosphomethylpyrimidine + ADP + proton in the cytosol. hydroxymethylpyrimidine kinase (ATP) (EC 2.7.1.49), encoded by MQG_RS15575.
- 4-Amino-2-methyl-5-phosphomethylpyrimidine + ATP -> 2-Methyl-4-amino-5-hydroxymethylpyrimidine diphosphate + ADP in the cytosol. phosphomethylpyrimidine kinase (EC 2.7.4.7), encoded by 1116217.3.1975_18.peg.
- 4-Methyl-5-(2-hydroxyethyl)-thiazole + ATP -> 4-Methyl-5-(2-phosphoethyl)-thiazole + ADP + proton in the cytosol. hydroxyethylthiazole kinase (EC 2.7.1.50), encoded by MQG_RS15570.

Genes: MQG_RS15570, MQG_RS15575, 1116217.3.1975_18.peg, 1116217.3.1611_21.peg, MQG_RS13160, MQG_RS11180, MQG_RS15580, MQG_RS15565, 1116217.3.1973_5.peg